Aminobenzoate degradation in Alkalilimnicola ehrlichei (strain MLHE-1)
Subsystem of Path2Models BMID000000140540, a genome-scale metabolic model of Alkalilimnicola ehrlichei (strain MLHE-1). It holds 5 reactions and 6 genes.
The model assigns no subsystems; reactions are grouped by the KEGG pathway of their KEGG reaction, so a group may be only a fragment of its pathway. Arrows are two-way because the pipeline did not curate directions.

1. (S)-3-Hydroxybutanoyl-CoA hydro-lyase, EC 4.2.1.-, 4.2.1.116, 4.2.1.17, 4.2.1.55
   H2O + crotonoyl-CoA(4-) <=> (S)-3-hydroxybutanoyl-CoA(4-)  (intracellular)
   Genes: Mlg_2111 or MetaCyc_GHAX_1636_MONOMER

2. 4-Nitrophenyl phosphate phosphohydrolase, EC 3.1.3.1, 3.1.3.2, 3.1.3.41
   H2O + 4-nitrophenyl phosphate <=> H(+) + 4-nitrophenolate + phosphate  (intracellular)
   Genes: Mlg_1869

3. Benzoyl phosphate phosphohydrolase, EC 3.6.1.7
   H2O + Benzoyl phosphate <=> 2 H(+) + benzoate + phosphate  (intracellular)
   Genes: Mlg_0522

4. Nitrile aminohydrolase, EC 3.5.5.1, 3.5.5.5, 3.5.5.7
   2 H2O + benzonitrile <=> NH4(+) + benzoate  (intracellular)
   Genes: Mlg_0411

5. 5,5'-dehydrodivanillate,NADPH:oxygen oxidoreductase (demethylating)
   H2O + NADP(+) + formaldehyde + 2,2',3-trihydroxy-3'-methoxy-5,5'-dicarboxybiphenyl <=> H(+) + 5,5'-dehydrodivanillate + dioxygen + NADPH  (intracellular)
   Genes: Mlg_2359